# Cardiolipin Biosynthesis CL(20:3(11Z,14Z,17Z)/20:4(5Z,8Z,11Z,14Z)/14:0/20:5(5Z,8Z,11Z,14Z,17Z)) (SMP0250307)

Organism: Homo sapiens
Category: Metabolite Pathway / Metabolic

## Summary
Cardiolipin (CL) is an important component of the inner mitochondrial membrane where it constitutes about 20% of the total lipid composition. It is essential for the optimal function of numerous enzymes that are involved in mitochondrial energy metabolism (Wikipedia). Cardiolipin biosynthesis occurs mainly in the mitochondria, but there also exists an alternative synthesis route for CDP-diacylglycerol that takes place in the endoplasmic reticulum. This second route may supplement this pathway. All membrane-localized enzymes are coloured dark green in the image. First, dihydroxyacetone phosphate (or glycerone phosphate) from glycolysis is used by the cytosolic enzyme glycerol-3-phosphate dehydrogenase [NAD(+)] to synthesize sn-glycerol 3-phosphate. Second, the mitochondrial outer membrane enzyme glycerol-3-phosphate acyltransferase esterifies an acyl-group to the sn-1 position of sn-glycerol 3-phosphate to form 1-acyl-sn-glycerol 3-phosphate (lysophosphatidic acid or LPA). Third, the enzyme 1-acyl-sn-glycerol-3-phosphate acyltransferase converts LPA into phosphatidic acid (PA or 1,2-diacyl-sn-glycerol 3-phosphate) by esterifying an acyl-group to the sn-2 position of the glycerol backbone. PA is then transferred to the inner mitochondrial membrane to continue cardiolipin synthesis. Fourth, magnesium-dependent phosphatidate cytidylyltransferase catalyzes the conversion of PA into CDP-diacylglycerol. Fifth, CDP-diacylglycerol--glycerol-3-phosphate 3-phosphatidyltransferase synthesizes phosphatidylglycerophosphate (PGP). Sixth, phosphatidylglycerophosphatase and protein-tyrosine phosphatase dephosphorylates PGP to form phosphatidylglycerol (PG). Last, cardiolipin synthase catalyzes the synthesis of cardiolipin by transferring a phosphatidyl group from a second CDP-diacylglycerol to PG. It requires a divalent metal cation cofactor.

## Proteins
Glycerol-3-phosphate dehydrogenase [NAD(+)], cytoplasmic (GPD1, P21695); 1-Acyl-sn-glycerol-3-phosphate acyltransferase epsilon (AGPAT5, Q9NUQ2); Phosphatidate cytidylyltransferase 2 (CDS2, O95674); CDP-diacylglycerol--glycerol-3-phosphate 3-phosphatidyltransferase, mitochondrial (PGS1, Q32NB8); Phosphatidylglycerophosphatase and protein-tyrosine phosphatase 1 (PTPMT1, Q8WUK0); Cardiolipin synthase (CRLS1, Q9UJA2); Glycerol-3-phosphate acyltransferase

## Genes in the diagram
GPAM

## Metabolites
Arachidonyl-CoA; CDP-DG(14:0/20:5(5Z,8Z,11Z,14Z,17Z)); Coenzyme A; Cytidine monophosphate; Cytidine triphosphate; Dihydroxyacetone phosphate; Eicosatrienoyl-CoA; Glycerol 3-phosphate; Hydrogen Ion; NAD; NADH; PG(16:0/16:0); Phosphate; Pyrophosphate; Water

## Reactions among these elements
1. Dihydroxyacetone phosphate + NADH => Glycerol 3-phosphate + NAD; catalysed by Glycerol-3-phosphate dehydrogenase [NAD(+)], cytoplasmic (GPD1)

## References
PMID 16678169, PMID 21173190, PMID 22409430, PMID 16460752, PMID 24549054, PMID 7772607, PMID 14702039, PMID 17974005